# Cardiolipin Biosynthesis CL(20:4(5Z,8Z,11Z,14Z)/20:2(11Z,14Z)/18:0/20:2(11Z,14Z)) (SMP0713186)

Organism: Rattus norvegicus
Category: Metabolite Pathway / Metabolic
Propagated by homology from SMP0247027

## Description
Cardiolipin (CL) is an important component of the inner mitochondrial membrane where it constitutes about 20% of the total lipid composition. It is essential for the optimal function of numerous enzymes that are involved in mitochondrial energy metabolism (Wikipedia). Cardiolipin biosynthesis occurs mainly in the mitochondria, but there also exists an alternative synthesis route for CDP-diacylglycerol that takes place in the endoplasmic reticulum. This second route may supplement this pathway. All membrane-localized enzymes are coloured dark green in the image. First, dihydroxyacetone phosphate (or glycerone phosphate) from glycolysis is used by the cytosolic enzyme glycerol-3-phosphate dehydrogenase [NAD(+)] to synthesize sn-glycerol 3-phosphate. Second, the mitochondrial outer membrane enzyme glycerol-3-phosphate acyltransferase esterifies an acyl-group to the sn-1 position of sn-glycerol 3-phosphate to form 1-acyl-sn-glycerol 3-phosphate (lysophosphatidic acid or LPA). Third, the enzyme 1-acyl-sn-glycerol-3-phosphate acyltransferase converts LPA into phosphatidic acid (PA or 1,2-diacyl-sn-glycerol 3-phosphate) by esterifying an acyl-group to the sn-2 position of the glycerol backbone. PA is then transferred to the inner mitochondrial membrane to continue cardiolipin synthesis. Fourth, magnesium-dependent phosphatidate cytidylyltransferase catalyzes the conversion of PA into CDP-diacylglycerol. Fifth, CDP-diacylglycerol--glycerol-3-phosphate 3-phosphatidyltransferase synthesizes phosphatidylglycerophosphate (PGP). Sixth, phosphatidylglycerophosphatase and protein-tyrosine phosphatase dephosphorylates PGP to form phosphatidylglycerol (PG). Last, cardiolipin synthase catalyzes the synthesis of cardiolipin by transferring a phosphatidyl group from a second CDP-diacylglycerol to PG. It requires a divalent metal cation cofactor.

## References
PMID 15057822, PMID 22673903, PMID 15489334, PMID 15632090